Listeria_monocytogenes_4a_L99 (opencobra/cobratoolbox): Pyrimidine synthesis
Organism: Listeria monocytogenes
25 reactions and 15 genes.

1. Carbamoyl-Phosphate Synthase (Glutamine-Hydrolysing) (CBPS), EC 6.3.5.5
   2 ATP + L-glutamine + H2O + Bicarbonate → 2 ADP + Carbamoyl phosphate + L-glutamate(1-) + 2 H+ + phosphate  (cytosol)
   Genes: 565047.3.peg.1918 and 565047.3.peg.1917

2. aspartate carbamoyltransferase (ASPCT), EC 2.1.3.2
   L-aspartate(1-) + Carbamoyl phosphate → N-Carbamoyl-L-aspartate + H+ + phosphate  (cytosol)
   Genes: 565047.3.peg.1920

3. Dihydroorotase (DHORTS), EC 3.5.2.3
   (S)-dihydroorotate + H2O ⇌ N-Carbamoyl-L-aspartate + H+  (cytosol)
   Genes: 565047.3.peg.1919

4. CTP Synthase (Glutamine) (CTPS2), EC 6.3.4.2
   ATP + L-glutamine + H2O + UTP → ADP + CTP + L-glutamate(1-) + 2 H+ + phosphate  (cytosol)
   Genes: 565047.3.peg.2592

5. dihydoorotic acid dehydrogenase (quinone8) (DHORD2)
   (S)-dihydroorotate + Ubiquinone-8 → Orotate + Ubiquinol-8  (cytosol)
   Genes: 565047.3.peg.1916 and 565047.3.peg.1915

6. Orotidine-5-phosphate pyrophosphate phosphoribosyltransferase (OROTPT)
   Orotate + 5-Phospho-alpha-D-ribose 1-diphosphate → Orotidine 5-phosphate + Diphosphate  (cytosol)
   Genes: 565047.3.peg.1913

7. Orotidine-5-Phosphate Decarboxylase (OMPDC), EC 4.1.1.23
   H+ + Orotidine 5-phosphate → CO2 + UMP  (cytosol)
   Genes: 565047.3.peg.1914

8. dihydroorotic acid (menaquinone-8) (DHORD5)
   (S)-dihydroorotate + Menaquinone 8 → Menaquinol 8 + Orotate  (cytosol)
   Genes: 565047.3.peg.1916 and 565047.3.peg.1915

9. Fumarate dependent DHORD (DHORDfum), EC 1.3.98.1
   (S)-dihydroorotate + Fumarate → Orotate + Succinate  (cytosol)

10. (S)-Dihydroorotateoxygen oxidoreductase (DHORDi), EC 1.3.99.11
   (S)-dihydroorotate + O2 → Hydrogen peroxide + Orotate  (cytosol)
   Genes: 565047.3.peg.1916 and 565047.3.peg.1915

11. Uridine Kinase (ATP:Uridine) (URIK1), EC 2.7.1.213, 2.7.1.48
   ATP + Uridine → ADP + H+ + UMP  (cytosol)
   Genes: 565047.3.peg.1575

12. cytidine kinase (dCTP:Cytidine) (URIK10)
   Cytidine + dCTP → CMP + dCDP + H+  (cytosol)
   Genes: 565047.3.peg.1575

13. cytidine kinase (dUTP:Cytidine) (URIK11)
   Cytidine + dUTP → CMP + dUDP + H+  (cytosol)
   Genes: 565047.3.peg.1575

14. cytidine kinase (dATP:Cytidine) (URIK12)
   Cytidine + dATP → CMP + dADP + H+  (cytosol)
   Genes: 565047.3.peg.1575

15. cytidine kinase (dGTP:Cytidine) (URIK13)
   Cytidine + dGTP → CMP + dGDP + H+  (cytosol)
   Genes: 565047.3.peg.1575

16. cytidine kinase (dTTP:Cytidine) (URIK14)
   Cytidine + dTTP → CMP + dTDP + H+  (cytosol)
   Genes: 565047.3.peg.1575

17. uridine kinase (GTP:Uridine) (URIK2), EC 2.7.1.48
   GTP + Uridine → GDP + H+ + UMP  (cytosol)
   Genes: 565047.3.peg.1575

18. Urik3 (URIK3), EC 2.7.1.48
   ITP(3-) + Uridine → H+ + IDP(3-) + UMP  (cytosol)
   Genes: 565047.3.peg.1575

19. uridine kinase (UTP:Uridine) (URIK4)
   Uridine + UTP → H+ + UDP + UMP  (cytosol)
   Genes: 565047.3.peg.1575

20. uridine kinase (dCTP:Uridine) (URIK5)
   dCTP + Uridine → dCDP + H+ + UMP  (cytosol)
   Genes: 565047.3.peg.1575

21. uridine kinase (dUTP:Uridine) (URIK6)
   dUTP + Uridine → dUDP + H+ + UMP  (cytosol)
   Genes: 565047.3.peg.1575

22. uridine kinase (dATP:Uridine) (URIK7)
   dATP + Uridine → dADP + H+ + UMP  (cytosol)
   Genes: 565047.3.peg.1575

23. uridine kinase (dGTP:Uridine) (URIK8)
   dGTP + Uridine → dGDP + H+ + UMP  (cytosol)
   Genes: 565047.3.peg.1575

24. uridine kinase (dTTP:Uridine) (URIK9)
   dTTP + Uridine → dTDP + H+ + UMP  (cytosol)
   Genes: 565047.3.peg.1575

25. yUMP synthetase (YUMPS)
   alpha-D-Ribose 5-phosphate + uracil ⇌ H2O + Pseudouridine 5-phosphate  (cytosol)
   Genes: (565047.3.peg.2699 and 565047.3.peg.1405) or (565047.3.peg.2370 and 565047.3.peg.1925 and 565047.3.peg.2032)

Genes: 565047.3.peg.1920, 565047.3.peg.1918, 565047.3.peg.1917, 565047.3.peg.2592, 565047.3.peg.1916, 565047.3.peg.1915, 565047.3.peg.1919, 565047.3.peg.1914, 565047.3.peg.1913, 565047.3.peg.1575, 565047.3.peg.2699, 565047.3.peg.1405, 565047.3.peg.2370, 565047.3.peg.1925, 565047.3.peg.2032